2-methylpropene degradation in an organism or community that the file does not name
Subsystem of myb71 (jotech/gapseq), a genome-scale metabolic model of an organism or community that the file does not name. It holds 40 reactions and 17 genes.

reaction | equation | compartment | EC | gene rule | PMID
Succinyl-CoA:acetyl-CoA C-acyltransferase | CoA + 3-Oxoadipyl-CoA → Acetyl-CoA + Succinyl-CoA | cytosol | 2.3.1.16, 2.3.1.9 | MYb71_1_2294 or MYb71_2_1084 or MYb71_2_1229 or MYb71_2_1631 or MYb71_2_2096 or MYb71_2_814 | -
Acetyl-CoA:acetyl-CoA C-acetyltransferase | 2 Acetyl-CoA ⇌ CoA + Acetoacetyl-CoA | cytosol | 2.3.1.16, 2.3.1.9 | MYb71_1_2294 or MYb71_2_1084 or MYb71_2_1229 or MYb71_2_1631 or MYb71_2_2096 or MYb71_2_814 | -
(S)-3-Hydroxybutanoyl-CoA:NAD+ oxidoreductase | NAD + (S)-3-Hydroxybutyryl-CoA ⇌ H+ + NADH + Acetoacetyl-CoA | cytosol | 1.1.1.35 | MYb71_1_2416 or MYb71_1_938 or MYb71_2_1230 or MYb71_2_815 | -
acetyl-CoA:propanoyl-CoA 2-C-acetyltransferase | Acetyl-CoA + Propionyl-CoA ⇌ CoA + 2-Methylacetoacetyl-CoA | cytosol | 2.3.1.16, 2.3.1.9 | MYb71_1_2294 or MYb71_2_1084 or MYb71_2_1229 or MYb71_2_1631 or MYb71_2_2096 or MYb71_2_814 | -
butanoyl-CoA:acetyl-CoA C-butanoyltransferase | Acetyl-CoA + Butyryl-CoA ⇌ CoA + 3-Oxohexanoyl-CoA | cytosol | 2.3.1.16, 2.3.1.9 | MYb71_1_2294 or MYb71_2_1084 or MYb71_2_1229 or MYb71_2_1631 or MYb71_2_2096 or MYb71_2_814 | -
(S)-Hydroxyhexanoyl-CoA:NAD+ oxidoreductase | NAD + (S)-Hydroxyhexanoyl-CoA ⇌ H+ + NADH + 3-Oxohexanoyl-CoA | cytosol | 1.1.1.35 | MYb71_1_2416 or MYb71_1_938 or MYb71_2_1230 or MYb71_2_815 | -
Octanoyl-CoA:acetyl-CoA C-acyltransferase | Acetyl-CoA + Octanoyl-CoA ⇌ CoA + 3-Oxodecanoyl-CoA | cytosol | 2.3.1.16, 2.3.1.9 | MYb71_1_2294 or MYb71_2_1084 or MYb71_2_1229 or MYb71_2_1631 or MYb71_2_2096 or MYb71_2_814 | -
(S)-Hydroxydecanoyl-CoA:NAD+ oxidoreductase | NAD + (S)-Hydroxydecanoyl-CoA ⇌ H+ + NADH + 3-Oxodecanoyl-CoA | cytosol | 1.1.1.35 | MYb71_1_2416 or MYb71_1_938 or MYb71_2_1230 or MYb71_2_815 | -
myristoyl-CoA:acetylCoA C-myristoyltransferase | Acetyl-CoA + Myristoyl-CoA ⇌ CoA + 3-Oxopalmitoyl-CoA | cytosol | 2.3.1.16, 2.3.1.9 | MYb71_1_2294 or MYb71_2_1084 or MYb71_2_1229 or MYb71_2_1631 or MYb71_2_2096 or MYb71_2_814 | -
(S)-3-Hydroxyhexadecanoyl-CoA:NAD+ oxidoreductase | NAD + (S)-3-Hydroxyhexadecanoyl-CoA ⇌ H+ + NADH + 3-Oxopalmitoyl-CoA | cytosol | 1.1.1.35 | MYb71_1_2416 or MYb71_1_938 or MYb71_2_1230 or MYb71_2_815 | -
Decanoyl-CoA:acetyl-CoA C-acyltransferase | Acetyl-CoA + Decanoyl-CoA ⇌ CoA + 3-Oxododecanoyl-CoA | cytosol | 2.3.1.16, 2.3.1.9 | MYb71_1_2294 or MYb71_2_1084 or MYb71_2_1229 or MYb71_2_1631 or MYb71_2_2096 or MYb71_2_814 | -
(S)-3-Hydroxydodecanoyl-CoA:NAD+ oxidoreductase | NAD + (S)-3-Hydroxydodecanoyl-CoA ⇌ H+ + NADH + 3-Oxododecanoyl-CoA | cytosol | 1.1.1.35 | MYb71_1_2416 or MYb71_1_938 or MYb71_2_1230 or MYb71_2_815 | -
Hexanoyl-CoA:acetyl-CoA C-acyltransferase | Acetyl-CoA + Hexanoyl-CoA ⇌ CoA + 3-Oxooctanoyl-CoA | cytosol | 2.3.1.16, 2.3.1.9 | MYb71_1_2294 or MYb71_2_1084 or MYb71_2_1229 or MYb71_2_1631 or MYb71_2_2096 or MYb71_2_814 | -
(S)-Hydroxyoctanoyl-CoA:NAD+ oxidoreductase | NAD + (S)-Hydroxyoctanoyl-CoA ⇌ H+ + NADH + 3-Oxooctanoyl-CoA | cytosol | 1.1.1.35 | MYb71_1_2416 or MYb71_1_938 or MYb71_2_1230 or MYb71_2_815 | -
rxn03796 | CoA + Benzoyl acetyl-CoA ⇌ H+ + Acetyl-CoA + Benzoyl-CoA | cytosol | 2.3.1.16, 2.3.1.9 | MYb71_1_2294 or MYb71_2_1084 or MYb71_2_1229 or MYb71_2_1631 or MYb71_2_2096 or MYb71_2_814 | -
Acyl-CoA:acetyl-CoA C-acyltransferase | Acetyl-CoA + Acyl-CoA ⇌ CoA + 3-Oxoacyl-CoA | cytosol | 2.3.1.16, 2.3.1.9 | MYb71_1_2294 or MYb71_2_1084 or MYb71_2_1229 or MYb71_2_1631 or MYb71_2_2096 or MYb71_2_814 | -
(3S)-3-Hydroxyacyl-CoA:NAD+ oxidoreductase | NAD + (S)-3-Hydroxyacyl-CoA ⇌ H+ + NADH + 3-Oxoacyl-CoA | cytosol | 1.1.1.35 | MYb71_1_2416 or MYb71_1_938 or MYb71_2_1230 or MYb71_2_815 | -
Lauroyl-CoA:acetyl-CoA C-acyltransferase | Acetyl-CoA + Lauroyl-CoA ⇌ CoA + 3-Oxotetradecanoyl-CoA | cytosol | 2.3.1.16, 2.3.1.9 | MYb71_1_2294 or MYb71_2_1084 or MYb71_2_1229 or MYb71_2_1631 or MYb71_2_2096 or MYb71_2_814 | -
(S)-3-Hydroxytetradecanoyl-CoA:NAD+ oxidoreductase | H+ + NADH + 3-Oxotetradecanoyl-CoA → NAD + (S)-3-Hydroxytetradecanoyl-CoA | cytosol | 1.1.1.35 | MYb71_1_2416 or MYb71_1_938 or MYb71_2_1230 or MYb71_2_815 | -
rxn07681 | Acetyl-CoA + OPC6-CoA ⇌ CoA + 3-Oxo-OPC8-CoA | cytosol | 2.3.1.16, 2.3.1.9 | MYb71_1_2294 or MYb71_2_1084 or MYb71_2_1229 or MYb71_2_1631 or MYb71_2_2096 or MYb71_2_814 | -
rxn07680 | NAD + 3-Hydroxy-OPC8-CoA ⇌ H+ + NADH + 3-Oxo-OPC8-CoA | cytosol | 1.1.1.35 | MYb71_1_2416 or MYb71_1_938 or MYb71_2_1230 or MYb71_2_815 | -
rxn07685 | Acetyl-CoA + OPC4-CoA ⇌ CoA + 3-Oxo-OPC6-CoA | cytosol | 2.3.1.16, 2.3.1.9 | MYb71_1_2294 or MYb71_2_1084 or MYb71_2_1229 or MYb71_2_1631 or MYb71_2_2096 or MYb71_2_814 | -
rxn07684 | NAD + 3-Hydroxy-OPC6-CoA ⇌ H+ + NADH + 3-Oxo-OPC6-CoA | cytosol | 1.1.1.35 | MYb71_1_2416 or MYb71_1_938 or MYb71_2_1230 or MYb71_2_815 | -
rxn07689 | Acetyl-CoA + (+)-7-Isojasmonic acid CoA ⇌ CoA + 3-Oxo-OPC4-CoA | cytosol | 2.3.1.16, 2.3.1.9 | MYb71_1_2294 or MYb71_2_1084 or MYb71_2_1229 or MYb71_2_1631 or MYb71_2_2096 or MYb71_2_814 | -
rxn07688 | NAD + 3-Hydroxy-OPC4-CoA ⇌ H+ + NADH + 3-Oxo-OPC4-CoA | cytosol | 1.1.1.35 | MYb71_1_2416 or MYb71_1_938 or MYb71_2_1230 or MYb71_2_815 | -
rxn07727 | Acetyl-CoA + (4Z,7Z,10Z,13Z,16Z,19Z)-Docosahexaenoyl-CoA ⇌ CoA + (6Z,9Z,12Z,15Z,18Z,21Z)-3-Oxotetracosahexa-6,9,12,15,18,21-enoyl-CoA | cytosol | 2.3.1.16, 2.3.1.9 | MYb71_1_2294 or MYb71_2_1084 or MYb71_2_1229 or MYb71_2_1631 or MYb71_2_2096 or MYb71_2_814 | -
rxn07743 | Acetyl-CoA + (4Z,7Z,10Z,13Z,16Z)-Docosapentaenoyl-CoA ⇌ CoA + (6Z,9Z,12Z,15Z,18Z)-3-Oxotetracosapenta-6,9,12,15,18-enoyl-CoA | cytosol | 2.3.1.16, 2.3.1.9 | MYb71_1_2294 or MYb71_2_1084 or MYb71_2_1229 or MYb71_2_1631 or MYb71_2_2096 or MYb71_2_814 | -
7-methyl-3-oxo-6-octenoyl-CoA:acetyl-CoA C-acyltransferase | CoA + 7-Methyl-3-oxo-6-octenoyl-CoA ⇌ Acetyl-CoA + 5-Methylhex-4-enoyl-CoA | cytosol | 2.3.1.16, 2.3.1.9 | MYb71_1_2294 or MYb71_2_1084 or MYb71_2_1229 or MYb71_2_1631 or MYb71_2_2096 or MYb71_2_814 | -
3-methylcrotonyl-CoA:acetyl-CoA C-acyltransferase | CoA + 5-Methyl-3-oxo-4-hexenoyl-CoA ⇌ H+ + Acetyl-CoA + Dimethylacryloyl-CoA | cytosol | 2.3.1.16, 2.3.1.9 | MYb71_1_2294 or MYb71_2_1084 or MYb71_2_1229 or MYb71_2_1631 or MYb71_2_2096 or MYb71_2_814 | -
3alpha,7alpha,24-trihydroxy-5beta-cholestanoyl-CoA:NAD+ oxidoreductase | NAD + 3alpha,7alpha,24-Trihydroxy-5beta-cholestanoyl-CoA ⇌ H+ + NADH + 3alpha,7alpha-Dihydroxy-5beta-24-oxocholestanoyl-CoA | cytosol | 1.1.1.35 | MYb71_1_2416 or MYb71_1_938 or MYb71_2_1230 or MYb71_2_815 | -
acetyl-CoA C-acyltransferase, putative / 3-ketoacyl-CoA thiolase, putative | CoA + 3alpha,7alpha-Dihydroxy-5beta-24-oxocholestanoyl-CoA → Propionyl-CoA + Chenodeoxyglycocholoyl-CoA | cytosol | 2.3.1.16, 2.3.1.9 | MYb71_1_2294 or MYb71_2_1084 or MYb71_2_1229 or MYb71_2_1631 or MYb71_2_2096 or MYb71_2_814 | -
3alpha,7alpha,12alpha,24-tetrahydroxy-5beta-cholestanoyl-CoA:NAD+ oxidoreductase | NAD + 3alpha,7alpha,12alpha,24-Tetrahydroxy-5beta-cholestanoyl-CoA ⇌ H+ + NADH + 3alpha,7alpha,12alpha-Trihydroxy-5beta-24-oxocholestanoyl-CoA | cytosol | 1.1.1.35 | MYb71_1_2416 or MYb71_1_938 or MYb71_2_1230 or MYb71_2_815 | -
3alpha,7alpha,12alpha,24-tetrahydroxy-5beta-cholestanoyl-CoA:NAD+ oxidoreductase | NAD + (24R,25R)-3alpha,7alpha,12alpha,24-Tetrahydroxy-5beta-cholestan-26- oyl-CoA ⇌ H+ + NADH + 3alpha,7alpha,12alpha-Trihydroxy-5beta-24-oxocholestanoyl-CoA | cytosol | 1.1.1.35 | MYb71_1_2416 or MYb71_1_938 or MYb71_2_1230 or MYb71_2_815 | -
(3S)-3-Hydroxyacyl-CoA:NAD+ oxidoreductase | NAD + (Hydroxymethylphenyl)succinyl-CoA ⇌ H+ + NADH + Benzoylsuccinyl-CoA | cytosol | 1.1.1.35 | MYb71_1_2416 or MYb71_1_938 or MYb71_2_1230 or MYb71_2_815 | -
(S)-3-hydroxyacyl-CoA:NAD+ oxidoreductase | H+ + NADH + 3-Oxoadipyl-CoA → NAD + (3S)-3-Hydroxyadipyl-CoA | cytosol | 1.1.1.35 | MYb71_1_2416 or MYb71_1_938 or MYb71_2_1230 or MYb71_2_815 | -
3-hydroxy-5-methylhex-4-enoyl-CoA:NAD+ oxidoreductase | NAD + 3-Hydroxy-5-methylhex-4-enoyl-CoA ⇌ H+ + NADH + 5-Methyl-3-oxo-4-hexenoyl-CoA | cytosol | 1.1.1.35 | MYb71_1_2416 or MYb71_1_938 or MYb71_2_1230 or MYb71_2_815 | -
3-hydroxyacyl-CoA dehydrogenase (3-oxooctadecanoyl-CoA) | NAD + (S)-3-Hydroxyoctadecanoyl-CoA → H+ + NADH + 3-Oxostearoyl-CoA | cytosol | 1.1.1.35 | MYb71_1_2416 or MYb71_1_938 or MYb71_2_1230 or MYb71_2_815 | -
3-ketoacyl-CoA thiolase | CoA + 3-Oxostearoyl-CoA → H+ + Acetyl-CoA + Palmitoyl-CoA | cytosol | 2.3.1.16, 2.3.1.9 | MYb71_1_2294 or MYb71_2_1084 or MYb71_2_1229 or MYb71_2_1631 or MYb71_2_2096 or MYb71_2_814 | -
phenazine-1-carboxylic acid synthesis, step 2 | H2O + 2-amino-2-deoxyisochorismic acid → H+ + Pyruvate + trans-2,3-dihydro-3-hydroxyanthranilic acid | cytosol | 1.1.1.402 | MYb71_1_207 or MYb71_1_2214 or MYb71_1_57 or MYb71_2_1634 or MYb71_2_1824 or MYb71_2_1829 | -
3-Hydroxy-2-methylpropanoate:NAD+ oxidoreductase | NAD + (2R)-3-hydroxy-2-methylpropanoate ⇌ H+ + NADH + (2S)-2-methyl-3-oxopropanoate | cytosol | 1.1.1.35 | MYb71_1_1647 or MYb71_1_2416 or MYb71_1_938 or MYb71_2_1230 or MYb71_2_815 | -